Lactobacillus casei subsp. casei ATCC 393 (Tjmoutinho/Lactobacillus): Amino sugar and nucleotide sugar metabolism
Organism: Lacticaseibacillus casei DSM 20011 = JCM 1134 = ATCC 393
16 reactions and 18 genes.
The model file names no subsystems; reactions are grouped by the subsystem or pathway that their identifiers have in BiGG, VMH, KEGG or MetaCyc, so a group may be only a fragment of its pathway.

- ATP + L-Arabinose ⇌ ADP + H+ + beta-L-Arabinose 1-phosphate in the cytosol. ATP:L-arabinose 1-phosphotransferase (EC 2.7.1.46), encoded by 219334_._4_._peg_._2546 or 219334_._4_._peg_._2587.
- CDPparatose ⇌ CDPtyvelose in the cytosol. CDP-3,6-dideoxy-D-glucose 2-epimerase (EC 5.1.3.10), encoded by 219334_._4_._peg_._1853 or 219334_._4_._peg_._1921.
- N-Acetyl-D-glucosamine 6-phosphate ⇌ N-Acetyl-D-glucosamine1-phosphate in the cytosol. N-Acetyl-D-glucosamine 1-phosphate 1,6-phosphomutase (EC 5.4.2.3), encoded by 219334_._4_._peg_._219.
- UTP + N-Acetyl-D-glucosamine1-phosphate ⇌ PPi + UDP-N-acetylglucosamine in the cytosol. UTP:N-acetyl-alpha-D-glucosamine-1-phosphate uridylyltransferase (EC 2.7.7.23), encoded by (219334_._4_._peg_._2447 and 219334_._4_._peg_._2447) or 219334_._4_._peg_._1880.
- H2O + UDP-N-acetylglucosamine → UDP + N-Acetyl-D-mannosamine in the cytosol. UDP-N-acetyl-D-glucosamine 2-epimerase (EC 3.2.1.183, 5.1.3.14), encoded by 219334_._4_._peg_._1853 or 219334_._4_._peg_._1921.
- ATP + N-Acetyl-D-mannosamine ⇌ ADP + H+ + N-Acetylmannosamine 6-phosphate in the cytosol. ATP:N-acyl-D-mannosamine 6-phosphotransferase (EC 2.7.1.60), encoded by 219334_._4_._peg_._2571.
- N-Acetyl-D-glucosamine 6-phosphate ⇌ N-Acetylmannosamine 6-phosphate in the cytosol. N-Acetyl-D-glucosamine 6-phosphate 2-epimerase (EC 5.1.3.9), encoded by 219334_._4_._peg_._1939.
- UDP-N-acetylglucosamine ⇌ UDP-N-acetyl-D-galactosamine in the cytosol. UDP-N-acetyl-D-glucosamine 4-epimerase (EC 5.1.3.2, 5.1.3.7), encoded by 219334_._4_._peg_._1858 or 219334_._4_._peg_._475.
- UDP-N-acetylglucosamine ⇌ UDP-N-acetyl-D-mannosamine in the cytosol. UDP-N-acetyl-D-glucosamine 2-epimerase (EC 5.1.3.14), encoded by 219334_._4_._peg_._1853 or 219334_._4_._peg_._1921.
- UDP-N-acetylglucosamine + Phosphoenolpyruvate ⇌ Phosphate + UDP-N-acetylglucosamine enolpyruvate in the cytosol. Phosphoenolpyruvate:UDP-N-acetyl-D-glucosamine 1-carboxyvinyl-transferase (EC 2.5.1.7), encoded by 219334_._4_._peg_._2433.
- NADP + UDP-MurNAc ⇌ NADPH + H+ + UDP-N-acetylglucosamine enolpyruvate in the cytosol. UDP-N-acetylmuramate:NADP+ oxidoreductase (EC 1.1.1.158, 1.3.1.98), encoded by 219334_._4_._peg_._909.
- H2O + N-Acetyl-D-glucosamine 6-phosphate ⇌ Acetate + D-Glucosamine phosphate in the cytosol. N-Acetyl-D-glucosamine-6-phosphate amidohydrolase (EC 3.5.1.25), encoded by 219334_._4_._peg_._1738.
- H2O + D-Glucosamine phosphate → NH3 + D-fructose-6-phosphate in the cytosol. D-glucosamine-6-phosphate aminohydrolase (ketol isomerizing) (EC 3.5.99.6), encoded by 219334_._4_._peg_._2816.
- D-Glucosamine1-phosphate ⇌ D-Glucosamine phosphate in the cytosol. D-Glucosamine 1-phosphate 1,6-phosphomutase (EC 5.4.2.10), encoded by 219334_._4_._peg_._851 or 219334_._4_._peg_._926.
- Acetyl-CoA + D-Glucosamine1-phosphate → CoA + H+ + N-Acetyl-D-glucosamine1-phosphate in the cytosol. Acetyl-CoA:D-glucosamine-1-phosphate N-acetyltransferase (EC 2.3.1.157), encoded by 219334_._4_._peg_._2447 and 219334_._4_._peg_._2447.
- ATP + D-Galacturonate ⇌ ADP + H+ + D-Galacturonate 1-phosphate in the cytosol. ATP:D-galacturonate 1-phosphotransferase (EC 2.7.1.44), encoded by 219334_._4_._peg_._1589.